Streptomycin biosynthesis in Ignicoccus hospitalis (strain KIN4/I / DSM 18386 / JCM 14125)
Subsystem of Path2Models BMID000000140692, a genome-scale metabolic model of Ignicoccus hospitalis (strain KIN4/I / DSM 18386 / JCM 14125). It holds 5 reactions and 7 genes.
The model assigns no subsystems; reactions are grouped by the KEGG pathway of their KEGG reaction, so a group may be only a fragment of its pathway. Arrows are two-way because the pipeline did not curate directions.

- H(+) + beta-D-glucose 6-phosphate(2-) + ADP <-> ATP + D-glucopyranose in the intracellular. ATP:D-glucose 6-phosphotransferase (EC 2.7.1.1, 2.7.1.2), encoded by IGNI_RS07045.
- beta-D-glucose 6-phosphate(2-) <-> 1D-myo-inositol 3-phosphate(2-) in the intracellular. 1D-myo-inositol-3-phosphate lyase (isomerizing) (EC 5.5.1.4), encoded by IGNI_RS04495.
- H2O + 1D-myo-inositol 3-phosphate(2-) <-> myo-inositol + phosphate in the intracellular. 1D-myo-Inositol 3-phosphate phosphohydrolase (EC 3.1.3.25), encoded by IGNI_RS01775 or MetaCyc_GHYN_355_MONOMER.
- H(+) + diphosphate(3-) + dTDP-alpha-D-glucose <-> H(+) + dTTP(3-) + alpha-D-glucose 1-phosphate(2-) in the intracellular. dTTP:alpha-D-glucose-1-phosphate thymidylyltransferase (EC 2.7.7.24, 2.7.7.33), encoded by IGNI_RS01490 or IGNI_RS02065.
- beta-D-glucose 6-phosphate(2-) <-> alpha-D-glucose 1-phosphate(2-) in the intracellular. alpha-D-Glucose 1-phosphate 1,6-phosphomutase (EC 5.4.2.2, 5.4.2.5), encoded by glmM.